A KEGG organism pathway
Organism: Bacillus pumilus MTCC B6033 (Prokaryotes > Bacteria > Bacilli > Bacillus)
Genes are placed on KEGG's reference pathway by orthology. The organism may not use every step.
Only part of this genome's gene assignments is listed here.

Reaction sequence 1:
1. L-Aspartate => 4-Phospho-L-aspartate. ATP + L-Aspartate <=> ADP + 4-Phospho-L-aspartate (R00480, EC 2.7.2.4). Catalysed by aspartate kinase: BW16_02145, BW16_08765, BW16_13545.
2. 4-Phospho-L-aspartate => L-Aspartate 4-semialdehyde. L-Aspartate 4-semialdehyde + Orthophosphate + NADP+ <=> 4-Phospho-L-aspartate + NADPH + H+ (R02291, EC 1.2.1.11). Catalysed by aspartate-semialdehyde dehydrogenase: BW16_08760.
3. L-Aspartate 4-semialdehyde => (2S,4S)-4-Hydroxy-2,3,4,5-tetrahydrodipicolinate. L-Aspartate 4-semialdehyde + Pyruvate <=> (2S,4S)-4-Hydroxy-2,3,4,5-tetrahydrodipicolinate + H2O (R10147, EC 4.3.3.7). Catalysed by 4-hydroxy-tetrahydrodipicolinate synthase: BW16_06370, BW16_08770, BW16_16065.
4. (2S,4S)-4-Hydroxy-2,3,4,5-tetrahydrodipicolinate => 2,3,4,5-Tetrahydrodipicolinate. 2,3,4,5-Tetrahydrodipicolinate + NAD+ + H2O <=> (2S,4S)-4-Hydroxy-2,3,4,5-tetrahydrodipicolinate + NADH + H+ (R04198, EC 1.17.1.8). Catalysed by 4-hydroxy-tetrahydrodipicolinate reductase: BW16_10810. Alternatively: 2,3,4,5-Tetrahydrodipicolinate + NADP+ + H2O <=> (2S,4S)-4-Hydroxy-2,3,4,5-tetrahydrodipicolinate + NADPH + H+ (R04199, EC 1.17.1.8). Catalysed by 4-hydroxy-tetrahydrodipicolinate reductase: BW16_10810.
5. 2,3,4,5-Tetrahydrodipicolinate => N-Acetyl-L-2-amino-6-oxopimelate. 2,3,4,5-Tetrahydrodipicolinate + Acetyl-CoA + H2O <=> N-Acetyl-L-2-amino-6-oxopimelate + CoA (R04364, EC 2.3.1.89). Catalysed by tetrahydrodipicolinate N-acetyltransferase: BW16_07390.
6. N-Acetyl-L-2-amino-6-oxopimelate => N6-Acetyl-LL-2,6-diaminoheptanedioate. N6-Acetyl-LL-2,6-diaminoheptanedioate + 2-Oxoglutarate <=> N-Acetyl-L-2-amino-6-oxopimelate + L-Glutamate (R04467, EC 2.6.1.-). Catalysed by aminotransferase: BW16_07260.
7. N6-Acetyl-LL-2,6-diaminoheptanedioate <=> LL-2,6-Diaminoheptanedioate. N6-Acetyl-LL-2,6-diaminoheptanedioate + H2O <=> Acetate + LL-2,6-Diaminoheptanedioate (R02733, EC 3.5.1.47). Catalysed by N-acetyldiaminopimelate deacetylase: BW16_07395.
8. LL-2,6-Diaminoheptanedioate <=> meso-2,6-Diaminoheptanedioate (R02735, EC 5.1.1.7). Catalysed by diaminopimelate epimerase: BW16_15565.
9. meso-2,6-Diaminoheptanedioate => L-Lysine. meso-2,6-Diaminoheptanedioate <=> L-Lysine + CO2 (R00451, EC 4.1.1.20). Catalysed by diaminopimelate decarboxylase: BW16_11245.

Reaction sequence 2 (genes listed for only part of it):
1. L-Aspartate => 4-Phospho-L-aspartate. Reaction R00480 (BW16_02145, BW16_08765, BW16_13545), as in step 1 of reaction sequence 1.
2. 4-Phospho-L-aspartate => L-Aspartate 4-semialdehyde. Reaction R02291 (BW16_08760), as in step 2 of reaction sequence 1.
3. L-Aspartate 4-semialdehyde => (2S,4S)-4-Hydroxy-2,3,4,5-tetrahydrodipicolinate. Reaction R10147 (BW16_06370, BW16_08770, BW16_16065), as in step 3 of reaction sequence 1.
4. (2S,4S)-4-Hydroxy-2,3,4,5-tetrahydrodipicolinate => 2,3,4,5-Tetrahydrodipicolinate. Reaction R04198 (BW16_10810), as in step 4 of reaction sequence 1. Alternatively: Reaction R04199 (BW16_10810), as in step 4 of reaction sequence 1.
5. 2,3,4,5-Tetrahydrodipicolinate => N-Succinyl-2-L-amino-6-oxoheptanedioate. Reaction R04365.
6. N-Succinyl-2-L-amino-6-oxoheptanedioate <=> N-Succinyl-LL-2,6-diaminoheptanedioate. N-Succinyl-LL-2,6-diaminoheptanedioate + 2-Oxoglutarate <=> N-Succinyl-2-L-amino-6-oxoheptanedioate + L-Glutamate (R04475, EC 2.6.1.17). Catalysed by acetylornithine/N-succinyldiaminopimelate aminotransferase: argD (BW16_05975).
7. N-Succinyl-LL-2,6-diaminoheptanedioate => LL-2,6-Diaminoheptanedioate. N-Succinyl-LL-2,6-diaminoheptanedioate + H2O <=> Succinate + LL-2,6-Diaminoheptanedioate (R02734, EC 3.5.1.18). Catalysed by succinyl-diaminopimelate desuccinylase: BW16_14270.
8. LL-2,6-Diaminoheptanedioate <=> meso-2,6-Diaminoheptanedioate. Reaction R02735 (BW16_15565), as in step 8 of reaction sequence 1.
9. meso-2,6-Diaminoheptanedioate => L-Lysine. Reaction R00451 (BW16_11245), as in step 9 of reaction sequence 1.

Further reactions:
- meso-2,6-Diaminoheptanedioate => UDP-N-acetylmuramoyl-L-alanyl-gamma-D-glutamyl-meso-2,6-diaminopimelate. ATP + UDP-N-acetylmuramoyl-L-alanyl-D-glutamate + meso-2,6-Diaminoheptanedioate <=> ADP + Orthophosphate + UDP-N-acetylmuramoyl-L-alanyl-gamma-D-glutamyl-meso-2,6-diaminopimelate (R02788, EC 6.3.2.13). Catalysed by UDP-N-acetylmuramoyl-L-alanyl-D-glutamate--2,6-diaminopimelate ligase: BW16_07910.
- UDP-N-acetylmuramoyl-L-alanyl-gamma-D-glutamyl-meso-2,6-diaminopimelate => UDP-N-acetylmuramoyl-L-alanyl-D-glutamyl-6-carboxy-L-lysyl-D-alanyl-D-alanine. ATP + UDP-N-acetylmuramoyl-L-alanyl-gamma-D-glutamyl-meso-2,6-diaminopimelate + D-Alanyl-D-alanine <=> ADP + Orthophosphate + UDP-N-acetylmuramoyl-L-alanyl-D-glutamyl-6-carboxy-L-lysyl-D-alanyl-D-alanine (R04617, EC 6.3.2.10). Catalysed by UDP-N-acetylmuramoyl-tripeptide--D-alanyl-D-alanine ligase: BW16_02535.
- L-Homoserine <=> L-Aspartate 4-semialdehyde. L-Homoserine + NAD+ <=> L-Aspartate 4-semialdehyde + NADH + H+ (R01773, EC 1.1.1.3). Catalysed by homoserine dehydrogenase: BW16_15610.
- L-Homoserine <=> L-Aspartate 4-semialdehyde. L-Homoserine + NADP+ <=> L-Aspartate 4-semialdehyde + NADPH + H+ (R01775, EC 1.1.1.3). Catalysed by homoserine dehydrogenase: BW16_15610.

Name of this pathway: Lysine biosynthesis - Bacillus pumilus MTCC B6033
KEGG pathway bpum00300
Class: Metabolism > Amino acid metabolism

Modules complete in this genome:
- Lysine biosynthesis, acetyl-DAP pathway, aspartate => lysine (M00525)
